Pathway: Cysteine and methionine metabolism - Mycoplasma putrefaciens Mput9231
KEGG pathway mput00270
Organism: Mycoplasma putrefaciens Mput9231 (Prokaryotes > Bacteria > Mycoplasmatota > Mycoplasma)
The steps and any description are KEGG's general ones. This genome's genes are matched to them by orthology.
Only part of this genome's gene assignments is listed here.
Class: Metabolism > Amino acid metabolism

Cysteine and methionine are sulfur-containing amino acids. Cysteine is synthesized from serine through different pathways in different organism groups. In bacteria and plants, cysteine is converted from serine (via acetylserine) by transfer of hydrogen sulfide. In animals, methionine-derived homocysteine is used as sulfur source and its condensation product with serine (cystathionine) is converted to cysteine. Cysteine is metabolized to pyruvate in multiple routes. Methionine is an essential amino acid, which animals cannot synthesize. In bacteria and plants, methionine is synthesized from aspartate. S-Adenosylmethionine (SAM), synthesized from methionine and ATP, is a methyl group donor in many important transfer reactions including DNA methylation for regulation of gene expression. SAM may also be used to regenerate methionine in the methionine salvage pathway.

Reactions:
L-Methionine => S-Adenosyl-L-methionine. Orthophosphate + Diphosphate + S-Adenosyl-L-methionine <=> ATP + L-Methionine + H2O (R00177, EC 2.5.1.6). Catalysed by S-adenosylmethionine synthetase: metK (MPUT9231_4920).
5'-Methylthioadenosine => 5-Methylthio-D-ribose. 5'-Methylthioadenosine + H2O <=> Adenine + 5-Methylthio-D-ribose (R01401, EC 3.2.2.9). Catalysed by adenosylhomocysteine nucleosidase: mtnN (MPUT9231_3840).
S-Adenosyl-L-homocysteine => S-Ribosyl-L-homocysteine. S-Adenosyl-L-homocysteine + H2O <=> S-Ribosyl-L-homocysteine + Adenine (R00194, EC 3.2.2.9). Catalysed by adenosylhomocysteine nucleosidase: mtnN.
L-Methionine => Methanethiol. L-Methionine + H2O <=> Methanethiol + Ammonia + 2-Oxobutanoate (R00654, EC 4.4.1.11). Catalysed by methionine-gamma-lyase: megL (MPUT9231_4470).
Mercaptopyruvate => 3-Mercaptolactate. 3-Mercaptolactate + NAD+ <=> Mercaptopyruvate + NADH + H+ (R03104, EC 1.1.1.27). Catalysed by L-lactate dehydrogenase: ldh (MPUT9231_7060).
